One subsystem of AGORA2 Staphylococcus aureus M1, a genome-scale metabolic model of Staphylococcus aureus M1, version 2.01: 13 reactions and 16 genes.

1. N-Acetylneuraminate lyase, EC 4.1.3.3
   N-acetylneuraminate → N-acetyl-D-mannosamine + Pyruvate  (cytosol)
   Genes: BN843_RS01675

2. N-Acetyl-D-Mannosamine Kinase, EC 2.7.1.60
   N-acetyl-D-mannosamine + ATP → N-acetyl-D-mannosamine 6-phosphate(2-) + ADP + proton  (cytosol)
   Genes: BN843_RS01680

3. N-acetylmannosamine 6-phosphate epimerase, EC 5.1.3.9
   N-acetyl-D-mannosamine 6-phosphate(2-) ⇌ N-acetyl-D-glucosamine 6-phosphate(2-)  (cytosol)
   Genes: BN843_RS01690

4. N-Acetylglucosamine-6-Phosphate Deacetylase, EC 3.5.1.25
   N-acetyl-D-glucosamine 6-phosphate(2-) + Water → Acetate + D-Glucosamine 6-phosphate  (cytosol)
   Genes: BN843_RS03670

5. Glucosamine-6-Phosphate Deaminase, EC 3.5.99.6
   D-Glucosamine 6-phosphate + Water → D-Fructose 6-phosphate + Ammonium  (cytosol)
   Genes: BN843_RS02945

6. Glutamine-Fructose-6-Phosphate Transaminase, EC 2.6.1.16
   D-Fructose 6-phosphate + L-glutamine → D-Glucosamine 6-phosphate + L-glutamate  (cytosol)
   Genes: 1305598.3.2134.peg

7. UDP-N-acetyl-D-glucosamine 2-epimerase (Hydrolysis), EC 3.2.1.183, 5.1.3.14, 5.1.3.7
   Water + UDP-N-acetyl-alpha-D-glucosamine(2-) ⇌ N-acetyl-D-mannosamine + proton + UDP  (cytosol)
   Genes: BN843_RS00835 or BN843_RS11385 or BN843_RS00880

8. UDP-N-Acetylglucosamine Diphosphorylase, EC 2.7.7.23
   N-Acetyl-D-glucosamine 1-phosphate + proton + UTP → Diphosphate + UDP-N-acetyl-alpha-D-glucosamine(2-)  (cytosol)
   Genes: 1305598.3.481_5_4.peg

9. UDP-N-acetylglucosamine 2-epimerase, EC 5.1.3.14
   UDP-N-acetyl-alpha-D-glucosamine(2-) ⇌ UDP-N-acetyl-D-mannosamine  (cytosol)
   Genes: BN843_RS00880 or BN843_RS11385 or BN843_RS00835

10. beta-1,4-N-acetylmannosaminyltransferase, EC 2.4.1.187
   UDP-N-acetyl-D-mannosamine + Undecaprenyl diphospho N-acetyl-glucosamine ⇌ N-Acetyl-beta-D-mannosaminyl-1,4-N-acetyl-D- glucosaminyldiphosphoundecaprenol + proton + UDP  (cytosol)
   Genes: BN843_RS03325

11. UDP-N-acetyl-D-mannosamine oxidoreductase, EC 1.1.1.336
   Water + 2 Nicotinamide adenine dinucleotide + UDP-N-acetyl-D-mannosamine → 3 proton + 2 Nicotinamide adenine dinucleotide - reduced + UDP-N-acetyl-D-mannosaminouronate  (cytosol)
   Genes: BN843_RS00875

12. UDP-N-Acetylglucosamine 4-Epimerase, EC 5.1.3.7
   UDP-N-acetyl-alpha-D-glucosamine(2-) ⇌ UDP-N-acetyl-D-galactosamine(2-)  (cytosol)
   Genes: BN843_RS00870 or BN843_RS00680

13. UDP-N-acetylglucosamine 1-carboxyvinyltransferase (EC 2.5.1.7)
   Phosphoenolpyruvate + UDP-N-acetyl-alpha-D-glucosamine(2-) ⇌ hydrogenphosphate + UDP-N-acetyl-3-O-(1-carboxyvinyl)-D-glucosamine  (cytosol)
   Genes: BN843_RS11450 or BN843_RS11325

Subsystem: Aminosugar metabolism